One subsystem of AGORA2 Escherichia coli O157 H7 str EC4084, a genome-scale metabolic model of Escherichia coli O157 H7 str EC4084, version 2.01: 12 reactions and 18 genes.

- Formate + NAD+ => CO2 + NADH in the cytosol. Formate Dehydrogenase (EC 1.2.1.2), encoded by EC4084_RS17520 or EC4084_RS17530 or EC4084_RS17525 or EC4084_RS24980 or EC4084_RS10265 or EC4084_RS10255 or EC4084_RS10260 or EC4084_RS10275.
- glycolaldehyde + H2O + NAD+ <=> glycolate + 2 H+ + NADH in the cytosol. Glycolaldehyde dehydrogenase (EC 1.2.1.21), encoded by EC4084_RS16555.
- CoA + H+ + L-malate <=> Acetyl-CoA + glyoxylate + H2O in the cytosol. Glyoxylate synthase, reversible (EC 2.3.3.9), encoded by 702432.3.1023_44.peg.
- 2 glyoxylate + H+ => 2-Hydroxy-3-oxopropanoate + CO2 in the cytosol. glyoxalate carboligase (EC 4.1.1.47), encoded by EC4084_RS05000.
- 3-hydroxypyruvate <=> 2-Hydroxy-3-oxopropanoate in the cytosol. hydroxypyruvate isomerase (EC 5.3.1.22), encoded by EC4084_RS04995.
- 2-Hydroxy-3-oxopropanoate + H+ + NADH => D-glycerate + NAD+ in the cytosol. tartronate semialdehyde reductase irreversible, encoded by EC4084_RS04990 or EC4084_RS22090.
- 2-Hydroxy-3-oxopropanoate + H+ + NADPH <=> D-glycerate + NADP+ in the cytosol. tartronate semialdehyde reductase, NADP (EC 1.1.1.60), encoded by EC4084_RS04990 or EC4084_RS22090.
- 2-phosphonatoglycolate(3-) + H2O => glycolate + phosphate in the cytosol. Phosphoglycolate Phosphatase (EC 3.1.3.18), encoded by EC4084_RS11895.
- H+ + L-tartrate => CO2 + D-glycerate in the cytosol. (R,R)-tartrate carboxy-lyase (D-glycerate-forming), irreversible, encoded by EC4084_RS06260 and EC4084_RS06260.
- L-tartrate => H2O + Oxaloacetate in the cytosol. L(+)-tartrate dehydratase (EC 4.2.1.32), encoded by EC4084_RS10980 or EC4084_RS10975.
- NAD+ + L-tartrate <=> H+ + NADH + Oxaloglycolate in the cytosol. tartrate dehydrogenase (EC 1.1.1.93), encoded by EC4084_RS06260 and EC4084_RS06260.
- NAD+ + meso-Tartrate <=> H+ + NADH + Oxaloglycolate in the cytosol. meso-Tartaric acid:NAD+ oxidoreductase (EC 1.1.1.93), encoded by EC4084_RS06260 and EC4084_RS06260.

Genes: EC4084_RS17520, EC4084_RS17530, EC4084_RS17525, EC4084_RS24980, EC4084_RS10265, EC4084_RS10255, EC4084_RS10260, EC4084_RS10275, EC4084_RS16555, EC4084_RS05000, 702432.3.1023_44.peg, EC4084_RS04995, EC4084_RS11895, EC4084_RS06260, EC4084_RS10980, EC4084_RS10975, EC4084_RS04990, EC4084_RS22090

Subsystem: Glyoxylate and dicarboxylate metabolism